Pantothenate and CoA biosynthesis in Lactobacillus johnsonii
Subsystem of Lactobacillus johnsonii strain UBA1153 (Tjmoutinho/Lactobacillus), a genome-scale metabolic model of Lactobacillus johnsonii. It holds 9 reactions and 4 genes.
The model file names no subsystems; reactions are grouped by the subsystem or pathway that their identifiers have in BiGG, VMH, KEGG or MetaCyc, so a group may be only a fragment of its pathway.

1. ATP:pantothenate 4'-phosphotransferase, EC 2.7.1.33
   ATP + PAN <-> ADP + H+ + 4-phosphopantothenate  (cytosol)
   Genes: 33959_._344_._peg_._741 or 33959_._344_._peg_._741

2. (R)-4'-Phosphopantothenate:L-cysteine ligase, EC 6.3.2.5
   CTP + L-Cysteine + 4-phosphopantothenate -> PPi + CMP + 2 H+ + (R)-4'-Phosphopantothenoyl-L-cysteine  (cytosol)
   Genes: 33959_._344_._peg_._1292

3. ATP:pantothenate 4'-phosphotransferase, EC 2.7.1.33
   ATP + N-Pantothenoylcysteine <-> ADP + H+ + (R)-4'-Phosphopantothenoyl-L-cysteine  (cytosol)
   Genes: 33959_._344_._peg_._741

4. N-[(R)-4'-Phosphopantothenoyl]-L-cysteine carboxy-lyase, EC 4.1.1.36
   H+ + (R)-4'-Phosphopantothenoyl-L-cysteine -> CO2 + Phosphopantetheine  (cytosol)
   Genes: 33959_._344_._peg_._1292 and 33959_._344_._peg_._1292

5. ATP:pantetheine-4'-phosphate adenylyltransferase, EC 2.7.7.3
   ATP + Phosphopantetheine <-> PPi + Dephospho-CoA  (cytosol)
   Genes: 33959_._344_._peg_._1707

6. ATP:dephospho-CoA 3'-phosphotransferase, EC 2.7.1.24
   ATP + Dephospho-CoA -> ADP + CoA + H+  (cytosol)
   Genes: 33959_._344_._peg_._876

7. ATP:pantothenate 4'-phosphotransferase, EC 2.7.1.33, 2.7.1.34
   ATP + Pantetheine <-> ADP + H+ + Phosphopantetheine  (cytosol)
   Genes: 33959_._344_._peg_._741

8. [Acyl-carrier-protein] 4'-pantetheine-phosphohydrolase, EC 3.1.4.14
   2 H+ + Phosphopantetheine + apo-ACP -> H2O + ACP  (cytosol)

9. (R)-4'-Phosphopantothenate:L-cysteine ligase, EC 6.3.2.5, 6.3.2.51
   ATP + L-Cysteine + 4-phosphopantothenate -> PPi + AMP + 2 H+ + (R)-4'-Phosphopantothenoyl-L-cysteine  (cytosol)
   Genes: 33959_._344_._peg_._1292

Genes: 33959_._344_._peg_._1292, 33959_._344_._peg_._876, 33959_._344_._peg_._1707, 33959_._344_._peg_._741